Path2Models BMID000000142684: Vitamin B6 metabolism
Organism: Desulfosporosinus acidiphilus (strain DSM 22704 / JCM 16185 / SJ4)
9 reactions and 7 genes.
The model assigns no subsystems; reactions are grouped by the KEGG pathway of their KEGG reaction, so a group may be only a fragment of its pathway. Arrows are two-way because the pipeline did not curate directions.

- H(+) + pyridoxamine 5'-phosphate(1-) + ADP <=> ATP + pyridoxaminium(1+) in the intracellular. ATP:pyridoxal 5'-phosphotransferase (EC 2.7.1.35), encoded by Desaci_0392. KEGG R02493.
- H2O + pyridoxamine 5'-phosphate(1-) <=> pyridoxaminium(1+) + phosphate in the intracellular. pyridoxamine-5'-phosphate phosphohydrolase (EC 3.1.3.74), encoded by Desaci_0392. KEGG R02494.
- H(+) + pyridoxine 5'-phosphate(2-) + ADP <=> ATP + pyridoxine in the intracellular. ATP:pyridoxine 5'-phosphotransferase (EC 2.7.1.-, 2.7.1.35), encoded by Desaci_0392. KEGG R01909.
- H2O + pyridoxine 5'-phosphate(2-) <=> pyridoxine + phosphate in the intracellular. pyridoxine-5'-phosphate phosphohydrolase (EC 3.1.3.74), encoded by Desaci_0392. KEGG R01911.
- H2O + 4-(phosphonooxy)-L-threonine <=> 4-hydroxy-L-threonine + phosphate in the intracellular. O-Phospho-4-hydroxy-L-threonine phospho-lyase (adding water) (EC 4.2.3.1), encoded by Desaci_2048 or Desaci_3153. KEGG R05086.
- 2-oxoglutarate + 4-(phosphonooxy)-L-threonine <=> (R)-3-hydroxy-2-oxo-4-(phosphonatoooxy)butanoate + L-glutamate in the intracellular. O-Phospho-4-hydroxy-L-threonine:2-oxoglutarate aminotransferase (EC 2.6.1.52), encoded by Desaci_4516. KEGG R05085.
- H(+) + pyridoxal 5'-phosphate + 3 H2O + L-glutamate + phosphate <=> D-ribulose 5-phosphate(2-) + L-glutamine zwitterion + D-glyceraldehyde 3-phosphate in the intracellular. Pyridoxal 5-phosphate synthase (EC 4.3.3.6), encoded by Desaci_0009 or Desaci_0008 or Desaci_3975. KEGG R07456.
- H(+) + pyridoxal 5'-phosphate + ADP <=> ATP + pyridoxal in the intracellular. ATP:pyridoxal 5'-phosphotransferase (EC 2.7.1.35), encoded by Desaci_0392. KEGG R00174.
- pyridoxal + phosphate <=> pyridoxal 5'-phosphate + H2O in the intracellular. pyridoxal-5'-phosphate phosphohydrolase (EC 3.1.3.74), encoded by Desaci_0392. KEGG R00173.